# Cardiolipin Biosynthesis CL(8:0/12:0/a-17:0/i-22:0) (SMP0305190)

Organism: Mus musculus
Category: Metabolite Pathway / Metabolic

## Description
Cardiolipin (CL) is an important component of the inner mitochondrial membrane where it constitutes about 20% of the total lipid composition. It is essential for the optimal function of numerous enzymes that are involved in mitochondrial energy metabolism (Wikipedia). Cardiolipin biosynthesis occurs mainly in the mitochondria, but there also exists an alternative synthesis route for CDP-diacylglycerol that takes place in the endoplasmic reticulum. This second route may supplement this pathway. All membrane-localized enzymes are coloured dark green in the image. First, dihydroxyacetone phosphate (or glycerone phosphate) from glycolysis is used by the cytosolic enzyme glycerol-3-phosphate dehydrogenase [NAD(+)] to synthesize sn-glycerol 3-phosphate. Second, the mitochondrial outer membrane enzyme glycerol-3-phosphate acyltransferase esterifies an acyl-group to the sn-1 position of sn-glycerol 3-phosphate to form 1-acyl-sn-glycerol 3-phosphate (lysophosphatidic acid or LPA). Third, the enzyme 1-acyl-sn-glycerol-3-phosphate acyltransferase converts LPA into phosphatidic acid (PA or 1,2-diacyl-sn-glycerol 3-phosphate) by esterifying an acyl-group to the sn-2 position of the glycerol backbone. PA is then transferred to the inner mitochondrial membrane to continue cardiolipin synthesis. Fourth, magnesium-dependent phosphatidate cytidylyltransferase catalyzes the conversion of PA into CDP-diacylglycerol. Fifth, CDP-diacylglycerol--glycerol-3-phosphate 3-phosphatidyltransferase synthesizes phosphatidylglycerophosphate (PGP). Sixth, phosphatidylglycerophosphatase and protein-tyrosine phosphatase dephosphorylates PGP to form phosphatidylglycerol (PG). Last, cardiolipin synthase catalyzes the synthesis of cardiolipin by transferring a phosphatidyl group from a second CDP-diacylglycerol to PG. It requires a divalent metal cation cofactor.

## References
PMID 3027100, PMID 3755721, PMID 3015943, PMID 1721057, PMID 16682971, PMID 16141072